Exchange and demand reactions in Homo sapiens
Subsystem of Model Exported from COBRA Toolbox (esig626/Metabolic_Networks), a genome-scale metabolic model of Homo sapiens. It holds 1 reaction.

Boundary reactions, extracellular space, both ways: Reduced glutathione.